AGORA2 Escherichia coli KTE4: Lysine metabolism
Organism: Escherichia coli KTE4
21 reactions and 26 genes.

1. Lysine biosynthesis AAA pathway 2/AcetylCoA to Lysine (ACCOALYS2)
   N2-Acetyl-L-aminoadipyl-delta-phosphate + Nicotinamide adenine dinucleotide phosphate - reduced => N2-Acetyl-L-aminoadipate semialdehyde + Nicotinamide adenine dinucleotide phosphate + hydrogenphosphate  (cytosol)
   Genes: WP_000799949.1 or WCC_RS04910 or WP_001289178.1

2. N2-(D-1-carboxylethyl)-L-lysine:NADP+ oxidoreductase (L-lysine-forming) (CELYSOR)
   Water + Lysopine + Nicotinamide adenine dinucleotide phosphate <=> proton + L-lysine + Nicotinamide adenine dinucleotide phosphate - reduced + Pyruvate  (cytosol)
   Genes: WCC_RS20305 or WP_001331506.1

3. Lysine 2,3-aminomutase (EC 5.4.3.2) (LYSAM)
   L-lysine <=> (3S)-3,6-Diaminohexanoate  (cytosol)
   Genes: WCC_RS00785

4. lysine decarboxylase (LYSDC), EC 4.1.1.18
   proton + L-lysine => 1,5-Diaminopentane + Carbon dioxide  (cytosol)
   Genes: (WP_001514079.1 or WP_000671170.1 or WCC_RS00875 or WP_001295380.1) or WCC_RS01175 or WCC_RS21225

5. Cadaverine aminotranferase (DAPAT)
   1,5-Diaminopentane + 2-Oxoglutarate => L-glutamate + Water + proton + Piperideine  (cytosol)

6. 5-aminopentanoate:2-oxoglutarate aminotransferase (APTNAT), EC 2.6.1.48
   5-Aminopentanoate + 2-Oxoglutarate <=> L-glutamate + 5-Oxopentanoate  (cytosol)

7. succinyldiaminopimelate transaminase (SDPTA), EC 2.6.1.17
   2-Oxoglutarate + N-Succinyl-LL-2,6-diaminoheptanedioate <=> L-glutamate + N-Succinyl-2-L-amino-6-oxoheptanedioate  (cytosol)
   Genes: 1169325.3.3883_8.peg

8. glutarate-semialdehyde:NAD+ oxidoreductase (OXPTNDH), EC 1.2.1.20
   Water + Nicotinamide adenine dinucleotide + 5-Oxopentanoate <=> Glutarate + 2 proton + Nicotinamide adenine dinucleotide - reduced  (cytosol)

9. glutaryl-CoA synthetase (GLCOAS), EC 6.2.1.6
   ATP + Coenzyme A + Glutarate => ADP + glutaryl-CoA(5-) + hydrogenphosphate  (cytosol)

10. Piperideine dehydrogenase (PPRDNDH), EC 1.5.1
   2 Water + Nicotinamide adenine dinucleotide + Piperideine => 5-Aminopentanoate + proton + Nicotinamide adenine dinucleotide - reduced  (cytosol)

11. Lysine racemase (LYSR)
   L-lysine <=> D-lysine  (cytosol)
   Genes: WCC_RS10840 or WCC_RS02760

12. D-2,6-Diaminohexanoic acid 5,6-aminomutase (DAHAM)
   D-lysine <=> 2,5-Diaminohexanoate  (cytosol)
   Genes: WP_000045295.1

13. 4-hydroxy-tetrahydrodipicolinate synthase (4HTHDS)
   L-Aspartate 4-semialdehyde + Pyruvate <=> 4-hydroxy-tetrahydrodipicolinate + Water + proton  (cytosol)
   Genes: 1169325.3.2862.peg or 1169325.3.961.peg

14. 4-hydroxy-tetrahydrodipicolinate reductase (4HTHDR)
   4-hydroxy-tetrahydrodipicolinate + proton + Nicotinamide adenine dinucleotide - reduced <=> Water + Nicotinamide adenine dinucleotide + 2,3,4,5-Tetrahydrodipicolinate  (cytosol)
   Genes: 1169325.3.335.peg

15. tetrahydrodipicolinate succinylase (THDPS), EC 2.3.1.117
   Water + Succinyl-CoA + 2,3,4,5-Tetrahydrodipicolinate => Coenzyme A + N-Succinyl-2-L-amino-6-oxoheptanedioate  (cytosol)
   Genes: 1169325.3.484.peg

16. N-acetyl-L,L-diaminopimelate deacetylase (DAPDA), EC 3.5.1.47
   Water + N6-Acetyl-LL-2,6-diaminoheptanedioate <=> LL-2,6-Diaminoheptanedioate + Acetate  (cytosol)
   Genes: 1169325.3.4357_17.peg

17. diaminopimelate epimerase (DAPE), EC 5.1.1.7
   LL-2,6-Diaminoheptanedioate <=> meso-2,6-Diaminoheptanedioate  (cytosol)
   Genes: WCC_RS03035 or WP_001160654.1

18. diaminopimelate decarboxylase (DAPDC), EC 4.1.1.20
   meso-2,6-Diaminoheptanedioate + proton => Carbon dioxide + L-lysine  (cytosol)
   Genes: 1169325.3.2538_21.peg

19. HMR 6975 (HMR_6975), EC 2.1.1.43
   S-Adenosyl-L-methionine + Peptidyl-L-lysine => Protein N6-Methyl-L-Lysine + S-Adenosyl-L-homocysteine  (cytosol)
   Genes: WCC_RS11360

20. S-Adenosyl-L-Methionine:Cytochrome-C-L-Lysine N6-Methyltransferase (HMR_6976), EC 2.1.1.43
   Protein N6-Methyl-L-Lysine + S-Adenosyl-L-methionine => Protein N6,N6-dimethyl-L-lysine + S-Adenosyl-L-homocysteine  (cytosol)
   Genes: WCC_RS11360

21. succinyl-diaminopimelate desuccinylase (SDPDS), EC 3.5.1.18
   Water + N-Succinyl-LL-2,6-diaminoheptanedioate => LL-2,6-Diaminoheptanedioate + Succinate  (cytosol)
   Genes: 1169325.3.2855.peg

Genes: 1169325.3.335.peg, 1169325.3.2862.peg, 1169325.3.961.peg, WP_000799949.1, WCC_RS04910, WP_001289178.1, WCC_RS20305, WP_001331506.1, WP_000045295.1, 1169325.3.4357_17.peg, 1169325.3.2538_21.peg, WCC_RS03035, WP_001160654.1, WCC_RS11360, WCC_RS00785, WP_001514079.1, WP_000671170.1, WCC_RS00875, WP_001295380.1, WCC_RS01175, WCC_RS21225, WCC_RS10840, WCC_RS02760, 1169325.3.2855.peg, 1169325.3.3883_8.peg, 1169325.3.484.peg